One subsystem of EMBL GEMs Dialister micraerophilus DSM 19965, a genome-scale metabolic model of Dialister micraerophilus DSM 19965: 13 reactions and 6 genes.
The model file names no subsystems; reactions are grouped by the subsystem or pathway that their identifiers have in BiGG, VMH, KEGG or MetaCyc, so a group may be only a fragment of its pathway.

1. Homoserine O trans acetylase, EC 2.3.1.31
   Acetyl-CoA + L-Homoserine <-> CoA + O Acetyl L homoserine  (cytosol)
   Genes: P6922_RS00150 [WP_007554470_1]

2. O acetylhomoserine  thiol  lyase, EC 2.5.1.49
   Hydrogen sulfide + O Acetyl L homoserine -> Acetate + H+ + L-Homocysteine  (cytosol)

3. Adenosylhomocysteinase, EC 3.3.1.1
   S-Adenosyl-L-homocysteine + H2O <-> Adenosine + L-Homocysteine  (cytosol)

4. Homocysteine S-methyltransferase, EC 2.1.1.10
   S-Adenosyl-L-methionine + L-Homocysteine -> S-Adenosyl-L-homocysteine + H+ + L-Methionine  (cytosol)
   Genes: WP_007556093.1

5. Cytosine 5 methyltransferase, EC 2.1.1.37
   S-Adenosyl-L-methionine + Cytosine <-> S-Adenosyl-L-homocysteine + H+ + 5-Methylcytosine  (cytosol)

6. Methionine adenosyltransferase, EC 2.5.1.6
   ATP + H2O + L-Methionine -> S-Adenosyl-L-methionine + Phosphate + Diphosphate  (cytosol)
   Genes: WP_035062509.1

7. Methionine g lyase, EC 4.4.1.11
   H2O + L-Methionine -> 2-Oxobutanoate + Ammonium + Methanethiol  (cytosol)
   Genes: WP_007555565.1

8. Methionine oxidation (spontaneous)
   Hydrogen peroxide + L-Methionine -> H2O + L-Methionine Sulfoxide  (cytosol)
   Genes: none (spontaneous)

9. L-methionine-S-oxide reductase, EC 1.8.4.14
   L-Methionine Sulfoxide + Reduced thioredoxin -> H2O + L-Methionine + Oxidized thioredoxin  (cytosol)
   Genes: WP_007555844.1

10. Methionine oxidation 2 (spontaneous)
   Hydrogen peroxide + L-Methionine -> H2O + L-methionine-R-sulfoxide  (cytosol)
   Genes: none (spontaneous)

11. L-methionine-R-sulfoxide reductase, EC 1.8.4.14
   L-methionine-R-sulfoxide + Reduced thioredoxin -> H2O + L-Methionine + Oxidized thioredoxin  (cytosol)
   Genes: WP_007555844.1

12. Methionine synthase, EC 2.1.1.13
   5-Methyltetrahydrofolate + L-Homocysteine -> H+ + L-Methionine + 5,6,7,8-Tetrahydrofolate  (cytosol)
   Genes: WP_007556277.1

13. METS, EC 2.1.1.13
   5-Methyltetrahydrofolate + L-Homocysteine -> L-Methionine + 5,6,7,8-Tetrahydrofolate  (cytosol)
   Genes: WP_007556277.1

Genes: WP_007556093.1, P6922_RS00150, WP_035062509.1, WP_007555565.1, WP_007556277.1, WP_007555844.1

Subsystem: Methionine Metabolism